One subsystem of The Consensus Genome-Scale Metabolic Model of Yeast (hongzhonglu/digital_cell_course), a genome-scale metabolic model of Saccharomyces cerevisiae S288C: 3 reactions and 4 genes.

- 6-O-[alpha-D-mannosyl-(1->4)-alpha-D-glucosaminyl]-O-acyl-1-phosphatidyl-1D-myo-inositol + phosphatidylethanolamine backbone ⇌ 6-O-{2-O-[(2-aminoethyl)phosphoryl]-alpha-D-mannosyl-(1->4)-alpha-D-glucosaminyl}-O-acyl-1-phosphatidyl-1D-myo-inositol in the endoplasmic reticulum. GPI-anchor assembly, step 6 (EC 2.-.-.-), encoded by MCD4. PMID 11102867.
- 6-O-{2-O-[(2-aminoethyl)phosphoryl]-alpha-D-mannosyl-(1->4)-alpha-D-glucosaminyl}-O-acyl-1-phosphatidyl-1D-myo-inositol + dolichyl D-mannosyl phosphate ⇌ 6-O-{alpha-D-mannosyl-(1->6)-2-O-[(2-aminoethyl)phosphoryl]-alpha-D-mannosyl-(1->4)-alpha-D-glucosaminyl}-O-acyl-1-phosphatidyl-1D-myo-inositol + dolichyl phosphate in the endoplasmic reticulum. GPI-anchor assembly, step 7 (EC 2.4.1.-), encoded by GPI18. PMID 15623507.
- 6-O-{alpha-D-mannosyl-(1->2)-alpha-D-mannosyl-(1->6)-2-O-[(2-aminoethyl)phosphoryl]-alpha-D-mannosyl-(1->4)-alpha-D-glucosaminyl}-O-acyl-1-phosphatidyl-1D-myo-inositol + phosphatidylethanolamine backbone ⇌ 6-[6-(2-aminoethylphosphoryl)-alpha-mannosyl-(1->6)-2-(2-aminoethylphosphoryl)-alpha-mannosyl-(1->6)-alpha-2-(2-aminoethylphosphoryl)mannosyl-(1->4)-alpha-glucosaminyl]-O-acyl-1-phosphatidyl-1D-myo-inositol + diglyceride backbone in the endoplasmic reticulum. GPI-anchor assembly, step 9 (EC 2.-.-.-), encoded by GPI11 or GPI13. PMID 10793139.

Genes: MCD4, GPI18, GPI11, GPI13

Subsystem: Glycosylphosphatidylinositol (gpi)-anchor biosynthesis